A KEGG organism pathway
Organism: Congregicoccus parvus (Prokaryotes > Bacteria > Verrucomicrobiota > Congregicoccus)
Projected from a reference pathway through KEGG orthologs, so not all of it need apply to this organism.
Only part of this genome's gene assignments is listed here. (part 1 of 4)

[Reaction sequence 1 (genes listed for only part of it)]
1. Acetyl-[acyl-carrier protein] + Malonyl-[acyl-carrier protein] <=> Acetoacetyl-[acp]. Acetyl-[acyl-carrier protein] + Malonyl-[acyl-carrier protein] <=> Acetoacetyl-[acp] + CO2 + Acyl-carrier protein (R04355, EC 2.3.1.179, 2.3.1.41). Catalysed by 3-oxoacyl-[acyl-carrier-protein] synthase I: fabB_1 (ASA1KI_20030), fabB_2 (ASA1KI_43330), ASA1KI_43350; 3-oxoacyl-[acyl-carrier-protein] synthase II: ASA1KI_28750, fabF_1 (ASA1KI_37300), fabF_2 (ASA1KI_45080).
2. Acetoacetyl-[acp] <=> (3R)-3-Hydroxybutanoyl-[acyl-carrier protein]. (3R)-3-Hydroxybutanoyl-[acyl-carrier protein] + NADP+ <=> Acetoacetyl-[acp] + NADPH + H+ (R04533, EC 1.1.1.100). Catalysed by 3-oxoacyl-[acyl-carrier protein] reductase: fabG_2 (ASA1KI_45100).
3. (3R)-3-Hydroxybutanoyl-[acyl-carrier protein] <=> But-2-enoyl-[acyl-carrier protein]. (3R)-3-Hydroxybutanoyl-[acyl-carrier protein] <=> But-2-enoyl-[acyl-carrier protein] + H2O (R04428, EC 4.2.1.59). Catalysed by 3-hydroxyacyl-[acyl-carrier-protein] dehydratase: fabZ (ASA1KI_28830); UDP-3-O-[3-hydroxymyristoyl] N-acetylglucosamine deacetylase / 3-hydroxyacyl-[acyl-carrier-protein] dehydratase: ASA1KI_44820.
4. But-2-enoyl-[acyl-carrier protein] <=> Butyryl-[acp]. Reaction R04429 or R04430.
5. Butyryl-[acp] + Malonyl-[acyl-carrier protein] <=> 3-Oxohexanoyl-[acp]. Butyryl-[acp] + Malonyl-[acyl-carrier protein] <=> 3-Oxohexanoyl-[acp] + CO2 + Acyl-carrier protein (R04952, EC 2.3.1.179, 2.3.1.41). Catalysed by 3-oxoacyl-[acyl-carrier-protein] synthase I: fabB_1, fabB_2, ASA1KI_43350; 3-oxoacyl-[acyl-carrier-protein] synthase II: ASA1KI_28750, fabF_1, fabF_2.
6. 3-Oxohexanoyl-[acp] <=> (3R)-3-Hydroxyhexanoyl-[acyl-carrier protein]. (3R)-3-Hydroxyhexanoyl-[acyl-carrier protein] + NADP+ <=> 3-Oxohexanoyl-[acp] + NADPH + H+ (R04953, EC 1.1.1.100). Catalysed by 3-oxoacyl-[acyl-carrier protein] reductase: fabG_2.
7. (3R)-3-Hydroxyhexanoyl-[acyl-carrier protein] <=> trans-Hex-2-enoyl-[acp]. (3R)-3-Hydroxyhexanoyl-[acyl-carrier protein] <=> trans-Hex-2-enoyl-[acp] + H2O (R04954, EC 4.2.1.59). Catalysed by 3-hydroxyacyl-[acyl-carrier-protein] dehydratase: fabZ; UDP-3-O-[3-hydroxymyristoyl] N-acetylglucosamine deacetylase / 3-hydroxyacyl-[acyl-carrier-protein] dehydratase: ASA1KI_44820.
8. trans-Hex-2-enoyl-[acp] <=> Hexanoyl-[acp]. Reaction R04955 or R04956.
9. Hexanoyl-[acp] + Malonyl-[acyl-carrier protein] <=> 3-Oxooctanoyl-[acp]. Hexanoyl-[acp] + Malonyl-[acyl-carrier protein] <=> 3-Oxooctanoyl-[acp] + CO2 + Acyl-carrier protein (R04957, EC 2.3.1.179, 2.3.1.41). Catalysed by 3-oxoacyl-[acyl-carrier-protein] synthase I: fabB_1, fabB_2, ASA1KI_43350; 3-oxoacyl-[acyl-carrier-protein] synthase II: ASA1KI_28750, fabF_1, fabF_2.
10. 3-Oxooctanoyl-[acp] <=> (3R)-3-Hydroxyoctanoyl-[acyl-carrier protein]. (3R)-3-Hydroxyoctanoyl-[acyl-carrier protein] + NADP+ <=> 3-Oxooctanoyl-[acp] + NADPH + H+ (R04536, EC 1.1.1.100). Catalysed by 3-oxoacyl-[acyl-carrier protein] reductase: fabG_2.
11. (3R)-3-Hydroxyoctanoyl-[acyl-carrier protein] <=> trans-Oct-2-enoyl-[acp]. (3R)-3-Hydroxyoctanoyl-[acyl-carrier protein] <=> trans-Oct-2-enoyl-[acp] + H2O (R04537, EC 4.2.1.59). Catalysed by 3-hydroxyacyl-[acyl-carrier-protein] dehydratase: fabZ; UDP-3-O-[3-hydroxymyristoyl] N-acetylglucosamine deacetylase / 3-hydroxyacyl-[acyl-carrier-protein] dehydratase: ASA1KI_44820.
12. trans-Oct-2-enoyl-[acp] <=> Octanoyl-[acp]. Reaction R04958 or R04959.
13. Octanoyl-[acp] + Malonyl-[acyl-carrier protein] <=> 3-Oxodecanoyl-[acp]. Octanoyl-[acp] + Malonyl-[acyl-carrier protein] <=> 3-Oxodecanoyl-[acp] + CO2 + Acyl-carrier protein (R04960, EC 2.3.1.179, 2.3.1.41). Catalysed by 3-oxoacyl-[acyl-carrier-protein] synthase I: fabB_1, fabB_2, ASA1KI_43350; 3-oxoacyl-[acyl-carrier-protein] synthase II: ASA1KI_28750, fabF_1, fabF_2.
14. 3-Oxodecanoyl-[acp] <=> (3R)-3-Hydroxydecanoyl-[acyl-carrier protein]. (3R)-3-Hydroxydecanoyl-[acyl-carrier protein] + NADP+ <=> 3-Oxodecanoyl-[acp] + NADPH (R04534, EC 1.1.1.100). Catalysed by 3-oxoacyl-[acyl-carrier protein] reductase: fabG_2.
15. (3R)-3-Hydroxydecanoyl-[acyl-carrier protein] <=> trans-Dec-2-enoyl-[acp]. (3R)-3-Hydroxydecanoyl-[acyl-carrier protein] <=> trans-Dec-2-enoyl-[acp] + H2O (R04535, EC 4.2.1.59). Catalysed by 3-hydroxyacyl-[acyl-carrier-protein] dehydratase: fabZ; UDP-3-O-[3-hydroxymyristoyl] N-acetylglucosamine deacetylase / 3-hydroxyacyl-[acyl-carrier-protein] dehydratase: ASA1KI_44820.
16. trans-Dec-2-enoyl-[acp] <=> Decanoyl-[acp]. Reaction R04961 or R04962.
17. Decanoyl-[acp] + Malonyl-[acyl-carrier protein] <=> 3-Oxododecanoyl-[acp]. Decanoyl-[acp] + Malonyl-[acyl-carrier protein] <=> 3-Oxododecanoyl-[acp] + CO2 + Acyl-carrier protein (R04963, EC 2.3.1.179, 2.3.1.41). Catalysed by 3-oxoacyl-[acyl-carrier-protein] synthase I: fabB_1, fabB_2, ASA1KI_43350; 3-oxoacyl-[acyl-carrier-protein] synthase II: ASA1KI_28750, fabF_1, fabF_2.
18. 3-Oxododecanoyl-[acp] <=> (3R)-3-Hydroxydodecanoyl-[acyl-carrier protein]. (3R)-3-Hydroxydodecanoyl-[acyl-carrier protein] + NADP+ <=> 3-Oxododecanoyl-[acp] + NADPH + H+ (R04964, EC 1.1.1.100). Catalysed by 3-oxoacyl-[acyl-carrier protein] reductase: fabG_2.
19. (3R)-3-Hydroxydodecanoyl-[acyl-carrier protein] <=> trans-Dodec-2-enoyl-[acp]. (3R)-3-Hydroxydodecanoyl-[acyl-carrier protein] <=> trans-Dodec-2-enoyl-[acp] + H2O (R04965, EC 4.2.1.59). Catalysed by 3-hydroxyacyl-[acyl-carrier-protein] dehydratase: fabZ; UDP-3-O-[3-hydroxymyristoyl] N-acetylglucosamine deacetylase / 3-hydroxyacyl-[acyl-carrier-protein] dehydratase: ASA1KI_44820.
20. trans-Dodec-2-enoyl-[acp] <=> Dodecanoyl-[acyl-carrier protein]. Reaction R04724 or R04725.
21. Dodecanoyl-[acyl-carrier protein] + Malonyl-[acyl-carrier protein] <=> 3-Oxotetradecanoyl-[acp]. Dodecanoyl-[acyl-carrier protein] + Malonyl-[acyl-carrier protein] <=> 3-Oxotetradecanoyl-[acp] + CO2 + Acyl-carrier protein (R04726, EC 2.3.1.179, 2.3.1.41). Catalysed by 3-oxoacyl-[acyl-carrier-protein] synthase I: fabB_1, fabB_2, ASA1KI_43350; 3-oxoacyl-[acyl-carrier-protein] synthase II: ASA1KI_28750, fabF_1, fabF_2.
22. 3-Oxotetradecanoyl-[acp] <=> (3R)-3-Hydroxytetradecanoyl-[acyl-carrier protein]. (3R)-3-Hydroxytetradecanoyl-[acyl-carrier protein] + NADP+ <=> 3-Oxotetradecanoyl-[acp] + NADPH + H+ (R04566, EC 1.1.1.100). Catalysed by 3-oxoacyl-[acyl-carrier protein] reductase: fabG_2.
23. (3R)-3-Hydroxytetradecanoyl-[acyl-carrier protein] <=> trans-Tetradec-2-enoyl-[acp]. (3R)-3-Hydroxytetradecanoyl-[acyl-carrier protein] <=> trans-Tetradec-2-enoyl-[acp] + H2O (R04568, EC 4.2.1.59). Catalysed by 3-hydroxyacyl-[acyl-carrier-protein] dehydratase: fabZ; UDP-3-O-[3-hydroxymyristoyl] N-acetylglucosamine deacetylase / 3-hydroxyacyl-[acyl-carrier-protein] dehydratase: ASA1KI_44820.
24. trans-Tetradec-2-enoyl-[acp] <=> Tetradecanoyl-[acp]. Reaction R04966 or R04967.
25. Tetradecanoyl-[acp] + Malonyl-[acyl-carrier protein] <=> 3-Oxohexadecanoyl-[acp]. Tetradecanoyl-[acp] + Malonyl-[acyl-carrier protein] <=> 3-Oxohexadecanoyl-[acp] + CO2 + Acyl-carrier protein (R04968, EC 2.3.1.179, 2.3.1.41). Catalysed by 3-oxoacyl-[acyl-carrier-protein] synthase I: fabB_1, fabB_2, ASA1KI_43350; 3-oxoacyl-[acyl-carrier-protein] synthase II: ASA1KI_28750, fabF_1, fabF_2.
26. 3-Oxohexadecanoyl-[acp] <=> (3R)-3-Hydroxypalmitoyl-[acyl-carrier protein]. (3R)-3-Hydroxypalmitoyl-[acyl-carrier protein] + NADP+ <=> 3-Oxohexadecanoyl-[acp] + NADPH + H+ (R04543, EC 1.1.1.100). Catalysed by 3-oxoacyl-[acyl-carrier protein] reductase: fabG_2.
27. (3R)-3-Hydroxypalmitoyl-[acyl-carrier protein] <=> trans-Hexadec-2-enoyl-[acp]. (3R)-3-Hydroxypalmitoyl-[acyl-carrier protein] <=> trans-Hexadec-2-enoyl-[acp] + H2O (R04544, EC 4.2.1.59). Catalysed by 3-hydroxyacyl-[acyl-carrier-protein] dehydratase: fabZ; UDP-3-O-[3-hydroxymyristoyl] N-acetylglucosamine deacetylase / 3-hydroxyacyl-[acyl-carrier-protein] dehydratase: ASA1KI_44820.
28. trans-Hexadec-2-enoyl-[acp] <=> Hexadecanoyl-[acp]. Reaction R04969 or R04970.

[Reaction sequence 2 (genes listed for only part of it)]
1. L-Glutamate <=> L-Glutamyl-tRNA(Glu). tRNA(Glu) + L-Glutamate + ATP <=> L-Glutamyl-tRNA(Glu) + Diphosphate + AMP (R05578, EC 6.1.1.17). Catalysed by glutamyl-tRNA synthetase: gltX (ASA1KI_18130), gluQRS (ASA1KI_44330).
2. L-Glutamyl-tRNA(Glu) <=> (S)-4-Amino-5-oxopentanoate. L-Glutamyl-tRNA(Glu) + NADPH + H+ <=> (S)-4-Amino-5-oxopentanoate + tRNA(Glu) + NADP+ (R04109, EC 1.2.1.70). Catalysed by glutamyl-tRNA reductase: hemA (ASA1KI_29870).
3. (S)-4-Amino-5-oxopentanoate <=> 5-Aminolevulinate. 5-Aminolevulinate <=> (S)-4-Amino-5-oxopentanoate (R02272, EC 5.4.3.8). Catalysed by glutamate-1-semialdehyde 2,1-aminomutase: hemL (ASA1KI_33650).
4. 5-Aminolevulinate <=> Porphobilinogen. 2 5-Aminolevulinate <=> Porphobilinogen + 2 H2O (R00036, EC 4.2.1.24). Catalysed by porphobilinogen synthase: hemB (ASA1KI_33940).
5. Porphobilinogen <=> Hydroxymethylbilane. Reaction R00084.
6. Hydroxymethylbilane <=> Uroporphyrinogen III. Hydroxymethylbilane <=> Uroporphyrinogen III + H2O (R03165, EC 4.2.1.75). Catalysed by uroporphyrinogen III methyltransferase / synthase: cobA (ASA1KI_34860).
7. Uroporphyrinogen III <=> Coproporphyrinogen III. Uroporphyrinogen III <=> Coproporphyrinogen III + 4 CO2 (R03197, EC 4.1.1.37). Catalysed by uroporphyrinogen decarboxylase: ASA1KI_15410.
8. Coproporphyrinogen III <=> Protoporphyrinogen IX. Coproporphyrinogen III + Oxygen <=> Protoporphyrinogen IX + 2 CO2 + 2 H2O (R03220, EC 1.3.3.3). Catalysed by coproporphyrinogen III oxidase: hemF (ASA1KI_28570). Alternatively: Coproporphyrinogen III + 2 S-Adenosyl-L-methionine <=> Protoporphyrinogen IX + 2 CO2 + 2 L-Methionine + 2 5'-Deoxyadenosine (R06895, EC 1.3.98.3). Catalysed by oxygen-independent coproporphyrinogen III oxidase: hemN (ASA1KI_28550).
9. Protoporphyrinogen IX <=> Protoporphyrin. Protoporphyrinogen IX + 3 Oxygen <=> Protoporphyrin + 3 Hydrogen peroxide (R03222, EC 1.3.3.4). Catalysed by protoporphyrinogen/coproporphyrinogen III oxidase: hemG (ASA1KI_28540).
10. Protoporphyrin <=> Heme. Protoporphyrin + Fe2+ <=> Heme + 2 H+ (R00310, EC 4.98.1.1). Catalysed by protoporphyrin/coproporphyrin ferrochelatase: hemH (ASA1KI_28520).

[Reaction sequence 3 (genes listed for only part of it)]
1. Pyruvate <=> (S)-2-Acetolactate. (S)-2-Acetolactate + CO2 <=> 2 Pyruvate (R00226, EC 2.2.1.6). Catalysed by acetolactate synthase I/II/III large subunit: ilvB_1 (ASA1KI_25200), ilvB_2 (ASA1KI_30910); acetolactate synthase I/III small subunit: ilvN (ASA1KI_34890).
2. (S)-2-Acetolactate <=> 3-Hydroxy-3-methyl-2-oxobutanoic acid (R05071, EC 1.1.1.86). Catalysed by ketol-acid reductoisomerase: ilvC (ASA1KI_34880).
3. 3-Hydroxy-3-methyl-2-oxobutanoic acid => (R)-2,3-Dihydroxy-3-methylbutanoate. (R)-2,3-Dihydroxy-3-methylbutanoate + NADP+ <=> 3-Hydroxy-3-methyl-2-oxobutanoic acid + NADPH + H+ (R04440, EC 1.1.1.86). Catalysed by ketol-acid reductoisomerase: ilvC.
- Alternative to steps 2-3: (S)-2-Acetolactate => (R)-2,3-Dihydroxy-3-methylbutanoate. (R)-2,3-Dihydroxy-3-methylbutanoate + NADP+ <=> (S)-2-Acetolactate + NADPH + H+ (R04439, EC 1.1.1.86). Catalysed by ketol-acid reductoisomerase: ilvC.
4. (R)-2,3-Dihydroxy-3-methylbutanoate <=> 3-Methyl-2-oxobutanoic acid. (R)-2,3-Dihydroxy-3-methylbutanoate <=> 3-Methyl-2-oxobutanoic acid + H2O (R04441, EC 4.2.1.9). Catalysed by dihydroxy-acid dehydratase: ilvD (ASA1KI_31060).
5. 3-Methyl-2-oxobutanoic acid <=> L-Valine. Reaction R01214.
6. New starting compound: 2-Oxobutanoate <=> (S)-2-Aceto-2-hydroxybutanoate. Pyruvate + 2-Oxobutanoate <=> (S)-2-Aceto-2-hydroxybutanoate + CO2 (R08648, EC 2.2.1.6). Catalysed by acetolactate synthase I/II/III large subunit: ilvB_1, ilvB_2; acetolactate synthase I/III small subunit: ilvN.
7. (S)-2-Aceto-2-hydroxybutanoate <=> (R)-3-Hydroxy-3-methyl-2-oxopentanoate (R05069, EC 1.1.1.86). Catalysed by ketol-acid reductoisomerase: ilvC.
8. (R)-3-Hydroxy-3-methyl-2-oxopentanoate => (R)-2,3-Dihydroxy-3-methylpentanoate. (R)-2,3-Dihydroxy-3-methylpentanoate + NADP+ <=> (R)-3-Hydroxy-3-methyl-2-oxopentanoate + NADPH + H+ (R05068, EC 1.1.1.86). Catalysed by ketol-acid reductoisomerase: ilvC.
9. (R)-2,3-Dihydroxy-3-methylpentanoate <=> (S)-3-Methyl-2-oxopentanoic acid. (R)-2,3-Dihydroxy-3-methylpentanoate <=> (S)-3-Methyl-2-oxopentanoic acid + H2O (R05070, EC 4.2.1.9). Catalysed by dihydroxy-acid dehydratase: ilvD.
10. (S)-3-Methyl-2-oxopentanoic acid <=> L-Isoleucine. Reaction R02199.

[Reaction sequence 4 (genes listed for only part of it)]
1. 5-Phospho-alpha-D-ribose 1-diphosphate + L-Glutamine <=> 5-Phosphoribosylamine. Reaction R01072.
2. 5-Phosphoribosylamine <=> 5'-Phosphoribosylglycinamide. ATP + 5-Phosphoribosylamine + Glycine <=> ADP + Orthophosphate + 5'-Phosphoribosylglycinamide (R04144, EC 6.3.4.13). Catalysed by phosphoribosylamine---glycine ligase: purD (ASA1KI_28970).
3. 5'-Phosphoribosylglycinamide <=> 5'-Phosphoribosyl-N-formylglycinamide. 10-Formyltetrahydrofolate + 5'-Phosphoribosylglycinamide <=> Tetrahydrofolate + 5'-Phosphoribosyl-N-formylglycinamide (R04325, EC 2.1.2.2). Catalysed by phosphoribosylglycinamide formyltransferase 1: purN (ASA1KI_04640).
4. 5'-Phosphoribosyl-N-formylglycinamide <=> 2-(Formamido)-N1-(5'-phosphoribosyl)acetamidine. ATP + 5'-Phosphoribosyl-N-formylglycinamide + L-Glutamine + H2O <=> ADP + Orthophosphate + 2-(Formamido)-N1-(5'-phosphoribosyl)acetamidine + L-Glutamate (R04463, EC 6.3.5.3). Catalysed by phosphoribosylformylglycinamidine synthase: purL (ASA1KI_33050).
5. 2-(Formamido)-N1-(5'-phosphoribosyl)acetamidine <=> Aminoimidazole ribotide. ATP + 2-(Formamido)-N1-(5'-phosphoribosyl)acetamidine <=> ADP + Orthophosphate + Aminoimidazole ribotide (R04208, EC 6.3.3.1). Catalysed by phosphoribosylformylglycinamidine cyclo-ligase: purM (ASA1KI_33100).
6. Aminoimidazole ribotide <=> 5-Carboxyamino-1-(5-phospho-D-ribosyl)imidazole. Reaction R07404.
7. 5-Carboxyamino-1-(5-phospho-D-ribosyl)imidazole <=> 1-(5-Phospho-D-ribosyl)-5-amino-4-imidazolecarboxylate (R07405, EC 5.4.99.18). Catalysed by 5-(carboxyamino)imidazole ribonucleotide mutase: purE (ASA1KI_36880).
8. 1-(5-Phospho-D-ribosyl)-5-amino-4-imidazolecarboxylate <=> 1-(5'-Phosphoribosyl)-5-amino-4-(N-succinocarboxamide)-imidazole. Reaction R04591.
9. 1-(5'-Phosphoribosyl)-5-amino-4-(N-succinocarboxamide)-imidazole <=> 1-(5'-Phosphoribosyl)-5-amino-4-imidazolecarboxamide. 1-(5'-Phosphoribosyl)-5-amino-4-(N-succinocarboxamide)-imidazole <=> Fumarate + 1-(5'-Phosphoribosyl)-5-amino-4-imidazolecarboxamide (R04559, EC 4.3.2.2). Catalysed by adenylosuccinate lyase: purB (ASA1KI_07240).
10. 1-(5'-Phosphoribosyl)-5-amino-4-imidazolecarboxamide <=> 1-(5'-Phosphoribosyl)-5-formamido-4-imidazolecarboxamide. 10-Formyltetrahydrofolate + 1-(5'-Phosphoribosyl)-5-amino-4-imidazolecarboxamide <=> Tetrahydrofolate + 1-(5'-Phosphoribosyl)-5-formamido-4-imidazolecarboxamide (R04560, EC 2.1.2.3). Catalysed by phosphoribosylaminoimidazolecarboxamide formyltransferase / IMP cyclohydrolase: purH (ASA1KI_19660).
11. 1-(5'-Phosphoribosyl)-5-formamido-4-imidazolecarboxamide <=> IMP. IMP + H2O <=> 1-(5'-Phosphoribosyl)-5-formamido-4-imidazolecarboxamide (R01127, EC 3.5.4.10). Catalysed by phosphoribosylaminoimidazolecarboxamide formyltransferase / IMP cyclohydrolase: purH.

[Reaction sequence 5 (genes listed for only part of it)]
1. alpha-D-Glucose <=> alpha-D-Glucose 6-phosphate. Reaction R01786 or R02189 or R09085.
2. alpha-D-Glucose 6-phosphate <=> D-Fructose 6-phosphate (R13199, EC 5.3.1.9). Catalysed by glucose-6-phosphate isomerase: ASA1KI_31100.
3. D-Fructose 6-phosphate <=> D-Fructose 1,6-bisphosphate. ATP + D-Fructose 6-phosphate <=> ADP + D-Fructose 1,6-bisphosphate (R00756, EC 2.7.1.11). Catalysed by ATP-dependent phosphofructokinase / diphosphate-dependent phosphofructokinase: ASA1KI_40390.
4. D-Fructose 1,6-bisphosphate <=> Glycerone phosphate + D-Glyceraldehyde 3-phosphate (R01068, EC 4.1.2.13). Catalysed by fructose-bisphosphate aldolase, class II: fba (ASA1KI_30410).
5. Glycerone phosphate <=> D-Glyceraldehyde 3-phosphate. D-Glyceraldehyde 3-phosphate <=> Glycerone phosphate (R01015, EC 5.3.1.1). Catalysed by triosephosphate isomerase (TIM): tpiA (ASA1KI_41200).
6. D-Glyceraldehyde 3-phosphate <=> 3-Phospho-D-glyceroyl phosphate. D-Glyceraldehyde 3-phosphate + Orthophosphate + NAD+ <=> 3-Phospho-D-glyceroyl phosphate + NADH + H+ (R01061, EC 1.2.1.12). Catalysed by glyceraldehyde 3-phosphate dehydrogenase (phosphorylating): gap (ASA1KI_41220).
7. 3-Phospho-D-glyceroyl phosphate <=> 3-Phospho-D-glycerate. Reaction R01512.
8. 3-Phospho-D-glycerate <=> 2-Phospho-D-glycerate. 2-Phospho-D-glycerate <=> 3-Phospho-D-glycerate (R01518, EC 5.4.2.12). Catalysed by 2,3-bisphosphoglycerate-independent phosphoglycerate mutase: gpmI (ASA1KI_21890).
9. 2-Phospho-D-glycerate <=> Phosphoenolpyruvate. 2-Phospho-D-glycerate <=> Phosphoenolpyruvate + H2O (R00658, EC 4.2.1.11). Catalysed by enolase 1/2/3: eno (ASA1KI_25790).
10. Phosphoenolpyruvate <=> Pyruvate. ATP + Pyruvate <=> ADP + Phosphoenolpyruvate (R00200, EC 2.7.1.40). Catalysed by pyruvate kinase: pyk (ASA1KI_39160).

[Reaction sequence 6 (genes listed for only part of it)]
1. GTP <=> Formamidopyrimidine nucleoside triphosphate. GTP + H2O <=> Formamidopyrimidine nucleoside triphosphate (R00428, EC 3.5.4.16). Catalysed by GTP cyclohydrolase IB: folE2 (ASA1KI_39130).
2. Formamidopyrimidine nucleoside triphosphate <=> 2,5-Diaminopyrimidine nucleoside triphosphate. Formamidopyrimidine nucleoside triphosphate + H2O <=> 2,5-Diaminopyrimidine nucleoside triphosphate + Formate (R05046, EC 3.5.4.16). Catalysed by GTP cyclohydrolase IB: folE2.
3. 2,5-Diaminopyrimidine nucleoside triphosphate <=> 2,5-Diamino-6-(5'-triphosphoryl-3',4'-trihydroxy-2'-oxopentyl)-amino-4-oxopyrimidine (R05048, EC 3.5.4.16). Catalysed by GTP cyclohydrolase IB: folE2.
4. 2,5-Diamino-6-(5'-triphosphoryl-3',4'-trihydroxy-2'-oxopentyl)-amino-4-oxopyrimidine <=> 7,8-Dihydroneopterin 3'-triphosphate. 7,8-Dihydroneopterin 3'-triphosphate + H2O <=> 2,5-Diamino-6-(5'-triphosphoryl-3',4'-trihydroxy-2'-oxopentyl)-amino-4-oxopyrimidine (R04639, EC 3.5.4.16). Catalysed by GTP cyclohydrolase IB: folE2.
5. 7,8-Dihydroneopterin 3'-triphosphate <=> 6-Carboxy-5,6,7,8-tetrahydropterin. Reaction R09959.
6. 6-Carboxy-5,6,7,8-tetrahydropterin <=> 7-Carboxy-7-carbaguanine. 6-Carboxy-5,6,7,8-tetrahydropterin <=> 7-Carboxy-7-carbaguanine + Ammonia (R10002, EC 4.3.99.3). Catalysed by 7-carboxy-7-deazaguanine synthase: ASA1KI_07220.
7. 7-Carboxy-7-carbaguanine <=> 7-Cyano-7-carbaguanine. 2 ATP + Ammonia + 7-Carboxy-7-carbaguanine <=> 2 AMP + 2 Diphosphate + 7-Cyano-7-carbaguanine (R09978, EC 6.3.4.20). Catalysed by 7-cyano-7-deazaguanine synthase: queC (ASA1KI_07210).
8. 7-Cyano-7-carbaguanine <=> 7-Aminomethyl-7-carbaguanine. 7-Aminomethyl-7-carbaguanine + 2 NADP+ <=> 7-Cyano-7-carbaguanine + 2 NADPH + 2 H+ (R07605, EC 1.7.1.13). Catalysed by 7-cyano-7-deazaguanine reductase: queF (ASA1KI_41720).

[Reaction sequence 7 (genes listed for only part of it)]
1. Oxaloacetate + Acetyl-CoA <=> Citrate. Reaction R00351.
2. Citrate <=> Isocitrate. Citrate <=> cis-Aconitate + H2O (R01325, EC 4.2.1.3). Catalysed by aconitate hydratase A / 2-methylisocitrate dehydratase: acnA (ASA1KI_20690). Then: Isocitrate <=> cis-Aconitate + H2O (R01900, EC 4.2.1.3). Catalysed by aconitate hydratase A / 2-methylisocitrate dehydratase: acnA. Alternatively: Citrate <=> Isocitrate (R01324, EC 4.2.1.3). Catalysed by aconitate hydratase A / 2-methylisocitrate dehydratase: acnA.
3. Isocitrate <=> 2-Oxoglutarate. Isocitrate + NADP+ <=> Oxalosuccinate + NADPH + H+ (R01899, EC 1.1.1.42). Catalysed by isocitrate dehydrogenase: ASA1KI_40500. Then: Oxalosuccinate <=> 2-Oxoglutarate + CO2 (R00268, EC 1.1.1.42). Catalysed by isocitrate dehydrogenase: ASA1KI_40500. Alternatively: Isocitrate + NADP+ <=> 2-Oxoglutarate + CO2 + NADPH + H+ (R00267, EC 1.1.1.42). Catalysed by isocitrate dehydrogenase: ASA1KI_40500.

[Reaction sequence 8]
1. D-Glucose 1-phosphate <=> ADP-glucose. ATP + D-Glucose 1-phosphate <=> Diphosphate + ADP-glucose (R00948, EC 2.7.7.27). Catalysed by glucose-1-phosphate adenylyltransferase: ASA1KI_17920.
2. ADP-glucose <=> Amylose. ADP-glucose + Amylose <=> ADP + Amylose (R02421, EC 2.4.1.21). Catalysed by starch synthase: glgA (ASA1KI_36720).
3. Amylose <=> Starch (R02110, EC 2.4.1.18). Catalysed by 1,4-alpha-glucan branching enzyme: glgB (ASA1KI_28700); 1,4-alpha-glucan branching enzyme: ASA1KI_28710.
4. Starch <=> Maltodextrin. Starch + n H2O <=> (n+1) Maltodextrin (R11261, EC 3.2.1.68). Catalysed by isoamylase: glgX (ASA1KI_14860).
5. Maltodextrin <=> 1-alpha-D-[(1->4)-alpha-D-Glucosyl](n-1)-alpha-D-glucopyranoside (R01824, EC 5.4.99.15). Catalysed by (1->4)-alpha-D-glucan 1-alpha-D-glucosylmutase: treY (ASA1KI_14870).
6. 1-alpha-D-[(1->4)-alpha-D-Glucosyl](n-1)-alpha-D-glucopyranoside <=> alpha,alpha-Trehalose. 1-alpha-D-[(1->4)-alpha-D-Glucosyl](n-1)-alpha-D-glucopyranoside + H2O <=> alpha,alpha-Trehalose + Maltodextrin (R11256, EC 3.2.1.141). Catalysed by maltooligosyltrehalose trehalohydrolase: treZ (ASA1KI_14880).

[Reaction sequence 9]
1. IMP <=> Xanthosine 5'-phosphate. IMP + NAD+ + H2O <=> Xanthosine 5'-phosphate + NADH + H+ (R01130, EC 1.1.1.205). Catalysed by IMP dehydrogenase: guaB (ASA1KI_40720).
2. Xanthosine 5'-phosphate <=> GMP. ATP + Xanthosine 5'-phosphate + Ammonia <=> AMP + Diphosphate + GMP (R01230, EC 6.3.5.2). Catalysed by GMP synthase (glutamine-hydrolysing): guaA (ASA1KI_03210). Alternatively: ATP + Xanthosine 5'-phosphate + L-Glutamine + H2O <=> AMP + Diphosphate + GMP + L-Glutamate (R01231, EC 6.3.5.2). Catalysed by GMP synthase (glutamine-hydrolysing): guaA.
3. GMP <=> GDP. ATP + GMP <=> ADP + GDP (R00332, EC 2.7.4.8). Catalysed by guanylate kinase: gmk (ASA1KI_07620).
4. GDP <=> GTP. ATP + GDP <=> ADP + GTP (R00330, EC 2.7.4.6). Catalysed by nucleoside-diphosphate kinase: ndk (ASA1KI_45070).

[Reaction sequence 10 (genes listed for only part of it)]
1. 2-Oxoglutarate + Enzyme N6-(lipoyl)lysine => [Dihydrolipoyllysine-residue succinyltransferase] S-succinyldihydrolipoyllysine. Reaction R00621 then R03316 or R01700.
2. [Dihydrolipoyllysine-residue succinyltransferase] S-succinyldihydrolipoyllysine => Succinyl-CoA + Enzyme N6-(dihydrolipoyl)lysine. Succinyl-CoA + Enzyme N6-(dihydrolipoyl)lysine <=> CoA + [Dihydrolipoyllysine-residue succinyltransferase] S-succinyldihydrolipoyllysine (R02570, EC 2.3.1.61). Catalysed by 2-oxoglutarate dehydrogenase E2 component (dihydrolipoamide succinyltransferase): odhB (ASA1KI_39510).
3. Enzyme N6-(dihydrolipoyl)lysine <=> Enzyme N6-(lipoyl)lysine. Enzyme N6-(dihydrolipoyl)lysine + NAD+ <=> Enzyme N6-(lipoyl)lysine + NADH + H+ (R07618, EC 1.8.1.4). Catalysed by dihydrolipoyl dehydrogenase: lpdA_1 (ASA1KI_31500), lpdA_2 (ASA1KI_39520).
4. Succinyl-CoA <=> Succinate. ATP + Succinate + CoA <=> ADP + Orthophosphate + Succinyl-CoA (R00405, EC 6.2.1.5). Catalysed by succinyl-CoA synthetase alpha subunit: sucD (ASA1KI_46270); succinyl-CoA synthetase beta subunit: sucC (ASA1KI_46260).
5. Succinate <=> Fumarate. Quinone + Succinate <=> Hydroquinone + Fumarate (R02164, EC 1.3.5.1). Catalysed by succinate dehydrogenase flavoprotein subunit: ASA1KI_05720.
6. Fumarate <=> (S)-Malate. (S)-Malate <=> Fumarate + H2O (R01082, EC 4.2.1.2). Catalysed by fumarate hydratase, class I: fumB (ASA1KI_38760); fumarate hydratase, class II: fumC (ASA1KI_34820).
7. (S)-Malate <=> Oxaloacetate. (S)-Malate + NAD+ <=> Oxaloacetate + NADH + H+ (R00342, EC 1.1.1.37). Catalysed by malate dehydrogenase: ASA1KI_03250.

[Reaction sequence 11 (genes listed for only part of it)]
1. Chorismate <=> Anthranilate. Chorismate + Ammonia <=> Anthranilate + Pyruvate + H2O (R00985, EC 4.1.3.27). Catalysed by anthranilate synthase component I: trpE (ASA1KI_17910). Alternatively: Chorismate + L-Glutamine <=> Anthranilate + Pyruvate + L-Glutamate (R00986, EC 4.1.3.27). Catalysed by anthranilate synthase component I: trpE.
2. Anthranilate <=> N-(5-Phospho-D-ribosyl)anthranilate. Reaction R01073.
3. N-(5-Phospho-D-ribosyl)anthranilate <=> 1-(2-Carboxyphenylamino)-1-deoxy-D-ribulose 5-phosphate. Reaction R03509.
4. 1-(2-Carboxyphenylamino)-1-deoxy-D-ribulose 5-phosphate <=> Indoleglycerol phosphate. 1-(2-Carboxyphenylamino)-1-deoxy-D-ribulose 5-phosphate <=> Indoleglycerol phosphate + CO2 + H2O (R03508, EC 4.1.1.48). Catalysed by indole-3-glycerol phosphate synthase: trpC (ASA1KI_36200).
5. Indoleglycerol phosphate <=> L-Tryptophan. L-Serine + Indoleglycerol phosphate <=> L-Tryptophan + D-Glyceraldehyde 3-phosphate + H2O (R02722, EC 4.2.1.20). Catalysed by tryptophan synthase beta chain: ASA1KI_01560.

[Reaction sequence 12 (genes listed for only part of it)]
1. L-Glutamate <=> N-Acetyl-L-glutamate. Acetyl-CoA + L-Glutamate <=> CoA + N-Acetyl-L-glutamate (R00259, EC 2.3.1.1). Catalysed by amino-acid N-acetyltransferase: argA (ASA1KI_23670).
2. N-Acetyl-L-glutamate <=> N-Acetyl-L-glutamate 5-phosphate. ATP + N-Acetyl-L-glutamate <=> ADP + N-Acetyl-L-glutamate 5-phosphate (R02649, EC 2.7.2.8). Catalysed by acetylglutamate kinase: argB (ASA1KI_08210).
3. N-Acetyl-L-glutamate 5-phosphate <=> N-Acetyl-L-glutamate 5-semialdehyde. N-Acetyl-L-glutamate 5-semialdehyde + Orthophosphate + NADP+ <=> N-Acetyl-L-glutamate 5-phosphate + NADPH + H+ (R03443, EC 1.2.1.38). Catalysed by N-acetyl-gamma-glutamyl-phosphate reductase: argC (ASA1KI_04630).
4. N-Acetyl-L-glutamate 5-semialdehyde <=> N-Acetylornithine. N-Acetylornithine + 2-Oxoglutarate <=> N-Acetyl-L-glutamate 5-semialdehyde + L-Glutamate (R02283, EC 2.6.1.11). Catalysed by acetylornithine/N-succinyldiaminopimelate aminotransferase: ASA1KI_08220.
5. N-Acetylornithine <=> L-Ornithine. Reaction R00669 or R02282.

[Reaction sequence 13]
1. Glycine + Lipoylprotein <=> [Protein]-S8-aminomethyldihydrolipoyllysine + CO2 (R03425, EC 1.4.4.2). Catalysed by glycine cleavage system P protein (glycine dehydrogenase): gcvP (ASA1KI_36480).
2. [Protein]-S8-aminomethyldihydrolipoyllysine + Tetrahydrofolate <=> Dihydrolipoylprotein + 5,10-Methylenetetrahydrofolate + Ammonia (R04125, EC 2.1.2.10). Catalysed by glycine cleavage system T protein (aminomethyltransferase): gcvT (ASA1KI_17960).
3. Dihydrolipoylprotein <=> Lipoylprotein. Dihydrolipoylprotein + NAD+ <=> Lipoylprotein + NADH + H+ (R03815, EC 1.8.1.4). Catalysed by dihydrolipoyl dehydrogenase: lpdA_1, lpdA_2.
4. From the substrate of step 2: Glycine + Tetrahydrofolate <=> Ammonia + 5,10-Methylenetetrahydrofolate. Glycine + Tetrahydrofolate + NAD+ <=> 5,10-Methylenetetrahydrofolate + Ammonia + CO2 + NADH + H+ (R01221, EC 1.4.1.27). Catalysed by glycine cleavage system P protein (glycine dehydrogenase): gcvP; dihydrolipoyl dehydrogenase: lpdA_1, lpdA_2; glycine cleavage system T protein (aminomethyltransferase): gcvT; glycine cleavage system H protein: gcvH (ASA1KI_17970).

[Reaction sequence 14]
1. 3-Methyl-2-oxobutanoic acid + Acetyl-CoA <=> alpha-Isopropylmalate. alpha-Isopropylmalate + CoA <=> Acetyl-CoA + 3-Methyl-2-oxobutanoic acid + H2O (R01213, EC 2.3.3.13). Catalysed by 2-isopropylmalate synthase: leuA (ASA1KI_18160), cimA (ASA1KI_26980).
2. alpha-Isopropylmalate => (2R,3S)-3-Isopropylmalate. alpha-Isopropylmalate <=> 2-Isopropylmaleate + H2O (R03968, EC 4.2.1.33). Catalysed by 3-isopropylmalate/(R)-2-methylmalate dehydratase large subunit: leuC (ASA1KI_24140); 3-isopropylmalate/(R)-2-methylmalate dehydratase small subunit: leuD (ASA1KI_24150). Then: (2R,3S)-3-Isopropylmalate <=> 2-Isopropylmaleate + H2O (R04001, EC 4.2.1.33). Catalysed by 3-isopropylmalate/(R)-2-methylmalate dehydratase large subunit: leuC; 3-isopropylmalate/(R)-2-methylmalate dehydratase small subunit: leuD.
3. (2R,3S)-3-Isopropylmalate <=> 4-Methyl-2-oxopentanoate. (2R,3S)-3-Isopropylmalate + NAD+ <=> (2S)-2-Isopropyl-3-oxosuccinate + NADH + H+ (R04426, EC 1.1.1.85). Catalysed by 3-isopropylmalate dehydrogenase: leuB (ASA1KI_31620). Then: 4-Methyl-2-oxopentanoate + CO2 <=> (2S)-2-Isopropyl-3-oxosuccinate (R01652). Non-enzymatic.

[Reaction sequence 15 (genes listed for only part of it)]
1. Pyruvate + Thiamin diphosphate => 2-(alpha-Hydroxyethyl)thiamine diphosphate. Pyruvate + Thiamin diphosphate <=> 2-(alpha-Hydroxyethyl)thiamine diphosphate + CO2 (R00014, EC 1.2.4.1, 2.2.1.6). Catalysed by pyruvate dehydrogenase E1 component subunit alpha: pdhA (ASA1KI_18000); acetolactate synthase I/II/III large subunit: ilvB_1, ilvB_2; acetolactate synthase I/III small subunit: ilvN.
2. 2-(alpha-Hydroxyethyl)thiamine diphosphate + Enzyme N6-(lipoyl)lysine <=> [Dihydrolipoyllysine-residue acetyltransferase] S-acetyldihydrolipoyllysine + Thiamin diphosphate (R03270, EC 1.2.4.1). Catalysed by pyruvate dehydrogenase E1 component subunit alpha: pdhA.
3. [Dihydrolipoyllysine-residue acetyltransferase] S-acetyldihydrolipoyllysine => Acetyl-CoA + Enzyme N6-(dihydrolipoyl)lysine. Reaction R02569.
- Alternative to steps 1-3: Pyruvate <=> Acetyl-CoA. Pyruvate + CoA + NAD+ <=> Acetyl-CoA + CO2 + NADH + H+ (R00209, EC 1.2.1.104). Catalysed by pyruvate dehydrogenase E1 component subunit alpha: pdhA; dihydrolipoyl dehydrogenase: lpdA_1, lpdA_2. Alternatively: 2 Reduced ferredoxin + Acetyl-CoA + CO2 + 2 H+ <=> 2 Oxidized ferredoxin + Pyruvate + CoA (R01196, EC 1.2.7.1). Catalysed by pyruvate-ferredoxin/flavodoxin oxidoreductase: nifJ (ASA1KI_26840). Alternatively: Pyruvate + CoA + Oxidized flavodoxin <=> Acetyl-CoA + CO2 + Reduced flavodoxin (R10866, EC 1.2.8.1). Catalysed by pyruvate-ferredoxin/flavodoxin oxidoreductase: nifJ.
4. Enzyme N6-(dihydrolipoyl)lysine <=> Enzyme N6-(lipoyl)lysine. Reaction R07618 (lpdA_1, lpdA_2), as in step 3 of reaction sequence 10.

[Reaction sequence 16]
1. Octanoyl-[acp] <=> [Lipoyl-carrier protein E2]-N6-octanoyl-L-lysine. Octanoyl-[acp] + Lipoyl-carrier protein E2 <=> [Lipoyl-carrier protein E2]-N6-octanoyl-L-lysine + Acyl-carrier protein (R12427, EC 2.3.1.181). Catalysed by lipoyl(octanoyl) transferase: lipB (ASA1KI_29300).
2. [Lipoyl-carrier protein E2]-N6-octanoyl-L-lysine <=> Enzyme N6-(dihydrolipoyl)lysine. [Lipoyl-carrier protein E2]-N6-octanoyl-L-lysine + [Fe-S] cluster scaffold protein carrying a [4Fe-4S]2+ cluster + 2 S-Adenosyl-L-methionine + 2 Reduced [2Fe-2S] ferredoxin + 8 H+ <=> Enzyme N6-(dihydrolipoyl)lysine + [Fe-S] cluster scaffold protein + 2 Hydrogen sulfide + 4 Fe2+ + 2 L-Methionine + 2 5'-Deoxyadenosine + 2 Oxidized [2Fe-2S] ferredoxin (R12423, EC 2.8.1.8). Catalysed by lipoyl synthase: lipA (ASA1KI_29290).
3. From the substrate of step 1: Octanoyl-[acp] <=> [Glycine cleavage system H]-N6-octanoyl-L-lysine. Octanoyl-[acp] + Glycine cleavage system H <=> [Glycine cleavage system H]-N6-octanoyl-L-lysine + Acyl-carrier protein (R12428, EC 2.3.1.181). Catalysed by lipoyl(octanoyl) transferase: lipB.

This pathway is Metabolic pathways - Congregicoccus parvus.
KEGG pathway oba01100
Class: Pathway map
